One subsystem of AGORA2 Escherichia coli 2788150, a genome-scale metabolic model of Escherichia coli 2788150, version 2.01: 17 reactions and 25 genes.

1. 5aizc decarboxylase, EC 4.1.1.21
   5-amino-1-(5-phospho-D-ribosyl)imidazole-4-carboxylate + H+ => 5-amino-1-(5-phospho-D-ribosyl)imidazole + CO2  (cytosol)
   Genes: (EC2788150_RS22110 and EC2788150_RS22115) or EC2788150_RS22115 or EC2788150_RS22110

2. 5-Hydroxyisourate amidohydrolase
   5-Hydroxyisourate + H2O <=> 5-Hydroxy-2-oxo-4-ureido-2,5-dihydro-1H-imidazole-5-carboxylate + H+  (cytosol)
   Genes: EC2788150_RS19460 or WP_000126556.1

3. Adenosine Deaminase, EC 3.5.4.4
   Adenosine + H2O + H+ => Inosine + Ammonium  (cytosol)
   Genes: EC2788150_RS16665 or WP_001413298.1

4. Purine-Nucleoside Phosphorylase (Inosine), EC 2.4.2.1, 2.4.2.15
   Inosine + phosphate <=> Hypoxanthine + alpha-D-Ribose 1-phosphate  (cytosol)
   Genes: EC2788150_RS02385 or EC2788150_RS12795 or (WP_000084573.1 or WP_000224877.1)

5. Purine-Nucleoside Phosphorylase (Deoxyinosine), EC 2.4.2.1, 2.4.2.4
   Deoxyinosine + phosphate <=> 2-Deoxy-D-ribose 1-phosphate + Hypoxanthine  (cytosol)
   Genes: EC2788150_RS02385 or EC2788150_RS12795 or (WP_000084573.1 or WP_000224877.1)

6. Purine-Nucleoside Phosphorylase (Deoxyadenosine), EC 2.4.2.1
   2-deoxyadenosine + phosphate <=> 2-Deoxy-D-ribose 1-phosphate + Adenine  (cytosol)
   Genes: EC2788150_RS02385 or EC2788150_RS12795 or (WP_000224877.1 or WP_000084573.1)

7. Purine-Nucleoside Phosphorylase (Deoxyguanosine), EC 2.4.2.1, 2.4.2.4
   Deoxyguanosine + phosphate <=> 2-Deoxy-D-ribose 1-phosphate + Guanine  (cytosol)
   Genes: EC2788150_RS02385 or EC2788150_RS12795 or (WP_000224877.1 or WP_000084573.1)

8. Guanine Deaminase, EC 3.5.4.3
   Guanine + H2O + H+ => Ammonium + Xanthine  (cytosol)
   Genes: (WP_001721742.1 or EC2788150_RS10610) or (WP_001413298.1 or EC2788150_RS16665)

9. Xanthine phosphoribosyltransferase, reversible, EC 2.4.2.22, 2.4.2.8
   Diphosphate + Xanthosine 5-phosphate <=> 5-Phospho-alpha-D-ribose 1-diphosphate + Xanthine  (cytosol)
   Genes: EC2788150_RS24190 or EC2788150_RS23510 or WP_001291990.1

10. Xanthine:NAD+ Oxidoreductase, EC 1.17.1.4
   H2O + NAD+ + Xanthine => H+ + NADH + Urate  (cytosol)
   Genes: EC2788150_RS23290 or (EC2788150_RS10690 and EC2788150_RS10685 and EC2788150_RS10695)

11. Purine-Nucleoside Phosphorylase (Guanosine), EC 2.4.2.1, 2.4.2.15
   Guanosine + phosphate <=> Guanine + alpha-D-Ribose 1-phosphate  (cytosol)
   Genes: EC2788150_RS02385 or EC2788150_RS12795 or (WP_000084573.1 or WP_000224877.1)

12. Purine nucleoside:orthophosphate ribosyltransferase
   Nebularine + phosphate <=> Purine + alpha-D-Ribose 1-phosphate  (cytosol)
   Genes: WP_000084573.1 or WP_000224877.1

13. adenosine hydrolase, EC 3.2.2.8
   Adenosine + H2O => Adenine + D-ribose  (cytosol)
   Genes: EC2788150_RS24650 or EC2788150_RS13870

14. allantoinase, EC 3.5.2.5
   Allantoin + H2O => allantoate + H+  (cytosol)
   Genes: EC2788150_RS22165

15. 5-Nucleotidase (IMP), EC 3.1.3.5, 3.1.3.99
   H2O + IMP => Inosine + phosphate  (cytosol)
   Genes: EC2788150_RS22290

16. ureidoglycolate dehydrogenase, EC 1.1.1.154
   NAD+ + (-)-Ureidoglycolate => H+ + NADH + Oxalureate  (cytosol)
   Genes: (EC2788150_RS22140 or WP_000703909.1) or (WP_000703909.1 or EC2788150_RS22140)

17. (S)-urdglyc[c]:nad[c]P+ oxidoreductase, EC 1.1.1.154
   NADP+ + (-)-Ureidoglycolate <=> H+ + NADPH + Oxalureate  (cytosol)
   Genes: (WP_000703909.1 or EC2788150_RS22140) or (EC2788150_RS22140 or WP_000703909.1)

Subsystem: Purine catabolism